One subsystem of 2016_03_22_sbml_test (marichards/methanococcus), a genome-scale metabolic model of an organism or community that the file does not name: 19 reactions and 8 genes.

1. ATP:inosine 5'-phosphotransferase, EC 2.7.1.73
   ATP + Inosine ⇌ ADP + IMP  (cytosol)
   Genes: kb|g.575.peg.418

2. IMP:NAD+ oxidoreductase, EC 1.1.1.205
   H2O + NAD + IMP ⇌ H+ + NADH + XMP  (cytosol)
   Genes: kb|g.575.peg.133

3. Xanthosine-5'-phosphate:L-glutamine amido-ligase (AMP-forming), EC 6.3.5.2
   H2O + ATP + L-Glutamine + XMP → H+ + PPi + L-Glutamate + AMP + GMP  (cytosol)
   Genes: kb|g.575.peg.894 and kb|g.575.peg.1445

4. ATP:inosine 5'-phosphotransferase, EC 2.7.1.73
   ATP + Guanosine ⇌ ADP + GMP  (cytosol)
   Genes: kb|g.575.peg.418

5. guanylate kinase (GMP:dATP), EC 2.7.4.8
   dATP + GMP → dADP + GDP  (cytosol)

6. ATP:nucleoside-diphosphate phosphatransferase, EC 2.7.4.6
   ATP + dADP ⇌ ADP + dATP  (cytosol)
   Genes: kb|g.575.peg.283

7. IMP:L-aspartate ligase (GDP-forming), EC 6.3.4.4
   L-Aspartate + GTP + IMP → 2 H+ + Phosphate + Adenylosuccinate + GDP  (cytosol)
   Genes: kb|g.575.peg.1432

8. ATP:nucleoside-diphosphate phosphatransferase, EC 2.7.4.6
   ATP + dUDP ⇌ ADP + dUTP  (cytosol)
   Genes: kb|g.575.peg.283

9. ATP:nucleoside-diphosphate phosphatransferase, EC 2.7.4.6
   ATP + UDP ⇌ ADP + UTP  (cytosol)
   Genes: kb|g.575.peg.283

10. ATP:nucleoside-diphosphate phosphatransferase, EC 2.7.4.6
   ATP + CDP ⇌ ADP + CTP  (cytosol)
   Genes: kb|g.575.peg.283

11. ATP:nucleoside-diphosphate phosphatransferase, EC 2.7.4.6
   ATP + dCDP ⇌ ADP + dCTP  (cytosol)
   Genes: kb|g.575.peg.283

12. ATP:nucleoside-diphosphate phosphatransferase, EC 2.7.4.6
   ATP + IDP ⇌ ADP + ITP  (cytosol)
   Genes: kb|g.575.peg.283

13. AMP:pyrophosphate phosphoribosyltransferase, EC 2.4.2.7, 2.4.2.8
   Adenine + PRPP → PPi + AMP  (cytosol)
   Genes: kb|g.575.peg.660

14. ATP:nucleoside-diphosphate phosphatransferase, EC 2.7.4.6
   ATP + dTDP ⇌ ADP + TTP  (cytosol)
   Genes: kb|g.575.peg.283

15. ATP:nucleoside-diphosphate phosphatransferase, EC 2.7.4.6
   ATP + dGDP ⇌ ADP + dGTP  (cytosol)
   Genes: kb|g.575.peg.283

16. ATP:nucleoside-diphosphate phosphatransferase, EC 2.7.4.6
   ATP + GDP ⇌ ADP + GTP  (cytosol)
   Genes: kb|g.575.peg.283

17. adenylate kinase (Inorganic triphosphate), EC 2.7.4.3
   H+ + AMP + Triphosphate → ADP + PPi  (cytosol)

18. ATP:adenosine 5'-phosphotransferase, EC 2.7.1.20, 2.7.1.74
   ATP + Adenosine → ADP + AMP  (cytosol)
   Genes: kb|g.575.peg.418

19. ATP:AMP phosphotransferase, EC 2.7.4.3
   ATP + AMP → 2 ADP  (cytosol)
   Genes: kb|g.575.peg.1031

Subsystem: Purine Conversions